One subsystem of procyoni_gcf (tomstoten/bionetwork_project), a genome-scale metabolic model of an organism or community that the file does not name: 47 reactions.
The model file names no subsystems; reactions are grouped by the subsystem or pathway that their identifiers have in BiGG, VMH, KEGG or MetaCyc, so a group may be only a fragment of its pathway.

1. electrogenic potassium:proton antiport
   2 H+ [extracellular] + K+ [extracellular] ⇌ 2 H+ [cytosol] + K+ [cytosol]

2. magnesium (Mg+2) transport via diffusion (extracellular to periplasm), EC 1.A.35.-.-
   Mg [extracellular] ⇌ Mg [cytosol]

3. glycerophoglycerol transport via diffusion (extracellular to periplasm)
   Glycerophosphoglycerol [extracellular] ⇌ Glycerophosphoglycerol [cytosol]

4. Intracellular_FADH2_transport
   FADH2 [extracellular] ⇌ FADH2 [cytosol]

5. rxn11316
   3-Methyl-2-oxobutanoate [extracellular] ⇌ 3-Methyl-2-oxobutanoate [cytosol]

6. phosphatidylserine mitochondrial  transport, yeast-specific
   ps_BS [extracellular] ⇌ ps_BS [cytosol]

7. ATP-dependent permease AUS1
   Episterol [extracellular] ⇌ Episterol [cytosol]

8. Light_rxn_1
   2 NADPH [cytosol] + O2 [cytosol] + 14 H+ [cytosol] → 2 H2O [extracellular] + 2 NADP [cytosol] + 12 H+ [extracellular]

9. Co(III) Reductase: S. oneidensis
   2 Co3+ [extracellular] + mql7 [extracellular] ⇌ 2 Co2+ [cytosol] + Menaquinone 7 [cytosol] + 2 H+ [cytosol]

10. cobalt (Co+2) transport via diffusion (extracellular to periplasm)
   Co2+ [extracellular] ⇌ Co2+ [cytosol]

11. Tetrathionate Reductase
   Tetrathionate [extracellular] + 2 H+ [extracellular] + mql7 [extracellular] ⇌ 2 H+ [cytosol] + 2 H2S2O3 [cytosol] + Menaquinone 7 [cytosol]

12. Tetrathionate Reductase
   Tetrathionate [extracellular] + methymenaquinol 7 [extracellular] ⇌ 2 H2S2O3 [cytosol] + methylmenaquinone 7 [cytosol]

13. Fe (III) Reductase (methylmenaquinone 7: 2H per 2 e-)
   methymenaquinol 7 [extracellular] + 2 fe3 [extracellular] ⇌ 2 Fe2+ [cytosol] + methylmenaquinone 7 [cytosol] + 2 H+ [cytosol]

14. Manganese oxide reductase
   2 H+ [extracellular] + methymenaquinol 7 [extracellular] + Manganese(IV) oxide [extracellular] ⇌ Mn2+ [cytosol] + 2 H2O [cytosol] + methylmenaquinone 7 [cytosol]

15. manganese transport in via proton symport, EC 2.A.55.-.-
   Mn2+ [extracellular] + H+ [extracellular] ⇌ Mn2+ [cytosol] + H+ [cytosol]

16. GTP/GDP translocase, mitochondrial (electroneutral)
   H+ [extracellular] ⇌ GDP [cytosol] + GTP [cytosol] + H+ [cytosol]

17. Nitrogen exchange, diffusion
   N2 [extracellular] ⇌ N2 [cytosol]

18. 3Mop Reversible Trasport
   3MOP [extracellular] ⇌ 3MOP [cytosol]

19. Hypoxanthine transport via diffusion (extracellular to periplasm)
   HYXN [extracellular] ⇌ HYXN [cytosol]

20. Transport of dethiobiotin, mitochondrial
   Dethiobiotin [extracellular] ⇌ Dethiobiotin [cytosol]

21. calcium (Ca+2) transport via diffusion (extracellular to periplasm)
   Ca2+ [extracellular] ⇌ Ca2+ [cytosol]

22. Cotransport of L-leucine and H+
   2 L-Leucine [extracellular] + 2 H+ [extracellular] ⇌ 2 L-Leucine [cytosol] + 2 H+ [cytosol]

23. Dipeptide transport (met-ala)
   L-met-L-ala [extracellular] ⇌ L-met-L-ala [cytosol]

24. Dipeptide transport (gly-asn)
   gly-L-asn [extracellular] ⇌ gly-L-asn [cytosol]

25. Cotransport of L-histidine and H+
   2 H+ [extracellular] + 2 L-Histidine [extracellular] ⇌ 2 H+ [cytosol] + 2 L-Histidine [cytosol]

26. Mitochondrial thiamine pyrophosphate carrier 1
   TPP [extracellular] ⇌ TPP [cytosol]

27. fatty acid peroxisomal transport
   hexacosanoate [extracellular] ⇌ hexacosanoate [cytosol]

28. rxn11093
   2 H+ [extracellular] + FADH2 [extracellular] + mql7 [extracellular] ⇌ FAD [cytosol] + 2 H+ [cytosol] + Menaquinol [cytosol]

29. phosphatidyl-1D-myo-insoitol nuclear transport, yeast-specific
   1-Phosphatidyl-myo-inositol [extracellular] ⇌ 1-Phosphatidyl-myo-inositol [cytosol]

30. JM_Cre_627
   ADP [cytosol] + Glycine [cytosol] → ATP [cytosol] + Glycine [extracellular]

31. Aminomethyltransferase, mitochondrial
   Glycine [extracellular] + Tetrahydrofolate [extracellular] + NAD [cytosol] ⇌ NADH [cytosol] + CO2 [cytosol] + NH3 [cytosol] + 5-10-Methylenetetrahydrofolate [cytosol]

32. Cotransport of L-phenylalanine and H+
   2 L-Phenylalanine [extracellular] + 2 H+ [extracellular] ⇌ 2 L-Phenylalanine [cytosol] + 2 H+ [cytosol]

33. Trans-Rxnbwi-115637.Ce.Maizeexp.Trp_Trp, EC 2.A.3.1.-
   L-Tryptophan [extracellular] + H+ [extracellular] ⇌ L-Tryptophan [cytosol] + H+ [cytosol]

34. -
   L-Glutamate [extracellular] + L-Proline [extracellular] ⇌ L-Glutamate [cytosol] + L-Proline [cytosol]

35. L-threonine  via sodium symport (periplasm)
   L-Threonine [extracellular] + Na+ [extracellular] ⇌ L-Threonine [cytosol] + Na+ [cytosol]

36. Trans-Rxnbwi-115362.Ce.Maizeexp.Asn_Asn
   L-Asparagine [extracellular] ⇌ L-Asparagine [cytosol]

37. Trans-Rxnbwi-115637.Ce.Maizeexp.Val_Val
   H+ [extracellular] + L-Valine [extracellular] ⇌ H+ [cytosol] + L-Valine [cytosol]

38. Cotransport of L-serine and H+
   2 L-Serine [extracellular] + 2 H+ [extracellular] ⇌ 2 L-Serine [cytosol] + 2 H+ [cytosol]

39. L-Lysine Transport Out Via Proton Antiport Reversible
   L-Lysine [extracellular] + H+ [extracellular] ⇌ L-Lysine [cytosol] + H+ [cytosol]

40. Aspartate transport via proton symport (2 H) (periplasm)
   L-Aspartate [extracellular] + 2 H+ [extracellular] ⇌ L-Aspartate [cytosol] + 2 H+ [cytosol]

41. Cotransport of L-alanine and H+
   2 L-Alanine [extracellular] + 2 H+ [extracellular] ⇌ 2 L-Alanine [cytosol] + 2 H+ [cytosol]

42. Cotransport of L-cysteine and H+
   2 H+ [extracellular] + 2 L-Cysteine [extracellular] ⇌ 2 H+ [cytosol] + 2 L-Cysteine [cytosol]

43. sodium independent glutamine/arginine exchange
   L-Arginine [extracellular] + L-Glutamine [extracellular] ⇌ L-Arginine [cytosol] + L-Glutamine [cytosol]

44. L-tyrosine transport via diffusion (extracellular to periplasm)
   L-Tyrosine [extracellular] ⇌ L-Tyrosine [cytosol]

45. L-Isoleucine Transport In Via Sodium Symport
   L-Isoleucine [extracellular] + Na+ [extracellular] ⇌ L-Isoleucine [cytosol] + Na+ [cytosol]

46. Cotransport of L-methionine and H+
   2 L-Methionine [extracellular] + 2 H+ [extracellular] ⇌ 2 L-Methionine [cytosol] + 2 H+ [cytosol]

47. Chloride/Proton Antiport
   2 Cl- [extracellular] + H+ [extracellular] ⇌ H+ [cytosol] + 2 Cl- [cytosol]

Subsystem: Transport